1196162.3 (emmamglass/PATHGENN): Drug metabolism - cytochrome P450
Organism: Listeria monocytogenes serotype 4b str. 10-0809
4 reactions and 3 genes.
The model file names no subsystems; reactions are grouped by the subsystem or pathway that their identifiers have in BiGG, VMH, KEGG or MetaCyc, so a group may be only a fragment of its pathway.
The model names genes by KEGG entries, such as btw:BF38_4662. These are probably homologs, not this organism's own genes.

1. 2-phenyl-1,3-propanediol monocarbamate:NAD+ oxidoreductase (rxn11834_c), EC 1.1.1.1
   2-Phenyl-1,3-propanediol monocarbamate + NAD <-> 3-Carbamoyl-2-phenylpropionaldehyde + NADH + H+  (cytosol)
   Genes: btw:BF38_4662 or reh:H16_B1699

2. 4-hydroxy-5-phenyltetrahydro-1,3-oxazin-2-one:NAD+ oxidoreductase (rxn11838_c), EC 1.1.1.1
   4-Hydroxy-5-phenyltetrahydro-1,3-oxazin-2-one + NAD -> 5-Phenyl-1,3-oxazinane-2,4-dione + NADH + H+  (cytosol)
   Genes: btw:BF38_4662 or reh:H16_B1699

3. alcophosphamide:NAD+ oxidoreductase (rxn11809_c), EC 1.1.1.1
   Aldophosphamide + NADH + H+ <-> Alcophosphamide + NAD  (cytosol)
   Genes: btw:BF38_4662 or reh:H16_B1699

4. 4-Glutathionyl Cyclophosphamide Hydrolase (rxn11808_c), EC 2.5.1.18
   GSH + Aldophosphamide <-> 4-Glutathionyl cyclophosphamide + H2O  (cytosol)
   Genes: sar:SAR0971